A KEGG organism pathway
Organism: Riemerella anatipestifer RA-CH-2 (Prokaryotes > Bacteria > Bacteroidota > Riemerella)
Projected from a reference pathway through KEGG orthologs, so not all of it need apply to this organism.

Reaction sequence 1:
(1) D-Fructose 6-phosphate <=> D-Mannose 6-phosphate. D-Mannose 6-phosphate <=> D-Fructose 6-phosphate (R00772, EC 5.3.1.8). Catalysed by mannose-6-phosphate isomerase: G148_0622.
(2) D-Mannose 6-phosphate <=> D-Mannose 1-phosphate (R01818, EC 5.4.2.8). Catalysed by phosphomannomutase: G148_0500.
(3) D-Mannose 1-phosphate => GDP-mannose. GTP + D-Mannose 1-phosphate <=> Diphosphate + GDP-mannose (R00885, EC 2.7.7.13). Catalysed by mannose-1-phosphate guanylyltransferase: G148_0342.

Further reactions:
D-Fructose 6-phosphate => D-Fructose 1,6-bisphosphate. ATP + D-Fructose 6-phosphate <=> ADP + D-Fructose 1,6-bisphosphate (R00756, EC 2.7.1.11). Catalysed by 6-phosphofructokinase 1: G148_1024.
D-Fructose 1,6-bisphosphate => D-Fructose 6-phosphate. D-Fructose 1,6-bisphosphate + H2O <=> D-Fructose 6-phosphate + Orthophosphate (R00762, EC 3.1.3.11). Catalysed by fructose-1,6-bisphosphatase I: G148_1001.
D-Fructose 1,6-bisphosphate <=> D-Glyceraldehyde 3-phosphate. D-Fructose 1,6-bisphosphate <=> Glycerone phosphate + D-Glyceraldehyde 3-phosphate (R01068, EC 4.1.2.13). Catalysed by fructose-bisphosphate aldolase, class II: G148_0692.
D-Glyceraldehyde 3-phosphate <=> Glycerone phosphate (R01015, EC 5.3.1.1). Catalysed by triosephosphate isomerase (TIM): G148_1361.
D-Fructose 1-phosphate <=> Glycerone phosphate + D-Glyceraldehyde (R02568, EC 4.1.2.13). Catalysed by fructose-bisphosphate aldolase, class II: G148_0692.
D-Allose 6-phosphate <=> D-Allulose 6-phosphate (R09030, EC 5.3.1.6). Catalysed by ribose 5-phosphate isomerase B: G148_0436.
L-Fucose => L-Fucono-1,5-lactone. L-Fucose + NAD+ <=> L-Fucono-1,5-lactone + NADH + H+ (R08926, EC 1.1.1.122). Catalysed by D-threo-aldose 1-dehydrogenase: G148_0129.

Compounds on the reference map, across all species:
D-Fructose 6-phosphate; D-Fructose; GDP-mannose; Glycerone phosphate; D-Glyceraldehyde 3-phosphate; D-Mannose; (S)-Lactate; L-Sorbose; alpha-D-Glucose; D-Mannose 6-phosphate; GDP-L-fucose; D-Fructose 1,6-bisphosphate; Mannitol; (S)-Lactaldehyde; Mannan; L-Rhamnose; D-Glyceraldehyde; D-Mannose 1-phosphate; D-Mannitol 1-phosphate; beta-D-Fructose 2,6-bisphosphate; D-Sorbitol; L-Rhamnulose; GDP-D-mannuronate; L-Fucose; D-Fructose 1-phosphate; Sorbitol 6-phosphate; L-Fuculose 1-phosphate; L-Rhamnulose 1-phosphate; GDP-4-dehydro-6-deoxy-D-mannose; Fructan; D-Allose; L-Fuconate; L-Fuculose; (Alginate)n; L-Rhamnonate; L-Rhamnofuranose; 1,4-beta-D-Mannan; Sorbose 1-phosphate; D-Allose 6-phosphate; GDP-6-deoxy-D-talose; L-Fucose 1-phosphate; L-Rhamnono-1,4-lactone; GDP-6-deoxy-D-mannose; beta-D-Fructose 2-phosphate; 2-Dehydro-3-deoxy-L-fuconate; 2-Dehydro-3-deoxy-L-rhamnonate; (beta-D-Mannuronate)n; Oligouronide with 4-deoxy-alpha-L-erythro-hex-4-enopyranuronosyl group; ADP-mannose; 2-(alpha-D-Mannosyl)-3-phosphoglycerate; 2-O-(alpha-D-Mannosyl)-D-glycerate; L-Fucono-1,5-lactone; D-Allulose 6-phosphate; 2,4-Diketo-3-deoxy-L-fuconate; alpha-L-Fucopyranose; beta-L-Fucopyranose

Name of this pathway: Fructose and mannose metabolism - Riemerella anatipestifer RA-CH-2
KEGG pathway rae00051
Class: Metabolism > Carbohydrate metabolism

Modules complete in this genome:
GDP-Man biosynthesis, Fru-6P => GDP-Man (M01000)

Related pathways:
Glycolysis / Gluconeogenesis; Galactose metabolism; Ascorbate and aldarate metabolism; Amino sugar and nucleotide sugar metabolism; Pyruvate metabolism
